Amino sugar and nucleotide sugar metabolism in an organism or community that the file does not name
Subsystem of Pseudomonas_E_iridis_S35_bc30__testmultiplegenomes_RAST_fbamodel_SEED_model (TheMEMOLab/SalmonMicrobialGenomeAtlas_SMGA), a genome-scale metabolic model of an organism or community that the file does not name. It holds 10 reactions and 9 genes.
The model file names no subsystems; reactions are grouped by the subsystem or pathway that their identifiers have in BiGG, VMH, KEGG or MetaCyc, so a group may be only a fragment of its pathway.

1. CDPglucose 4,6-hydro-lyase, EC 4.2.1.45
   CDP-glucose → H2O + CDP-4-dehydro-6-deoxy-D-glucose  (cytosol_0)
   Genes: Pseudomonas_E_iridis_S35_bc30__testmultiplegenomes.RAST.CDS.3986

2. N-Acetyl-D-glucosamine-6-phosphate amidohydrolase, EC 3.5.1.25
   H2O + N-Acetyl-D-glucosamine 6-phosphate ⇌ Acetate + D-Glucosamine phosphate  (cytosol_0)
   Genes: Pseudomonas_E_iridis_S35_bc30__testmultiplegenomes.RAST.CDS.4484

3. D glucosamine 6 phosphate aminohydrolase ketol isomerizing, EC 3.5.99.6
   H2O + D-Glucosamine phosphate → NH3 + D-fructose-6-phosphate  (cytosol_0)
   Genes: Pseudomonas_E_iridis_S35_bc30__testmultiplegenomes.RAST.CDS.4485

4. D-Glucosamine 1-phosphate 1,6-phosphomutase, EC 5.4.2.10
   D-Glucosamine1-phosphate ⇌ D-Glucosamine phosphate  (cytosol_0)
   Genes: Pseudomonas_E_iridis_S35_bc30__testmultiplegenomes.RAST.CDS.4730

5. UDP-N-acetylmuramate:NADP+ oxidoreductase, EC 1.1.1.158, 1.3.1.98
   NADP + UDP-MurNAc ⇌ NADPH + H+ + UDP-N-acetylglucosamine enolpyruvate  (cytosol_0)
   Genes: Pseudomonas_E_iridis_S35_bc30__testmultiplegenomes.RAST.CDS.1369

6. chitobiose N acetylglucosaminohydrolase, EC 3.2.1.52
   H2O + Chitobiose → 2 N-Acetyl-D-glucosamine  (cytosol_0)
   Genes: Pseudomonas_E_iridis_S35_bc30__testmultiplegenomes.RAST.CDS.1665

7. N acetyl D glucosamine 2 epimerase, EC 2.7.1.59, 5.1.3.8
   N-Acetyl-D-glucosamine ⇌ N-Acetyl-D-mannosamine  (cytosol_0)
   Genes: Pseudomonas_E_iridis_S35_bc30__testmultiplegenomes.RAST.CDS.1153

8. Acetyl-CoA:D-glucosamine-1-phosphate N-acetyltransferase, EC 2.3.1.157
   Acetyl-CoA + D-Glucosamine1-phosphate → CoA + H+ + N-Acetyl-D-glucosamine1-phosphate  (cytosol_0)
   Genes: Pseudomonas_E_iridis_S35_bc30__testmultiplegenomes.RAST.CDS.5530 and Pseudomonas_E_iridis_S35_bc30__testmultiplegenomes.RAST.CDS.5530

9. UTP:N-acetyl-alpha-D-glucosamine-1-phosphate uridylyltransferase, EC 2.7.7.23
   UTP + N-Acetyl-D-glucosamine1-phosphate → PPi + UDP-N-acetylglucosamine  (cytosol_0)
   Genes: Pseudomonas_E_iridis_S35_bc30__testmultiplegenomes.RAST.CDS.5530 and Pseudomonas_E_iridis_S35_bc30__testmultiplegenomes.RAST.CDS.5530

10. Phosphoenolpyruvate UDP N acetyl D glucosamine 1 carboxyvinyl transferase, EC 2.5.1.7
   UDP-N-acetylglucosamine + Phosphoenolpyruvate → Phosphate + UDP-N-acetylglucosamine enolpyruvate  (cytosol_0)
   Genes: Pseudomonas_E_iridis_S35_bc30__testmultiplegenomes.RAST.CDS.4633